One subsystem of AGORA2 Salmonella enterica subsp enterica serovar Agona str 41 E 09, a genome-scale metabolic model of Salmonella enterica subsp enterica serovar Agona str 41 E 09, version 2.01: 18 reactions and 29 genes.

1. ADP:alpha-D-aldose-1-phosphate adenylyltransferase
   ADP + beta-L-Aldose 1-phosphate <-> ADP-aldose + phosphate  (cytosol)
   Genes: WP_001092269.1

2. Amide hydrolase
   Amide + H2O <-> R total + Ammonium  (cytosol)
   Genes: WP_000789870.1 or SA41_RS17640

3. cyclic 2,3-diphosphoglycerate synthase
   2,3-bisphosphonato-D-glycerate(5-) + ATP + H+ <-> ADP + Cyclic 2,3-bisphospho-D-glycerate + phosphate  (cytosol)
   Genes: SA41_RS14220 or WP_001219244.1

4. D-Glyceraldehyde 3-phosphate phosphatase
   L-arginine + Glyceraldehyde 3-phosphate <-> H+ + L-N2-(2-Carboxyethyl)arginine + phosphate  (cytosol)
   Genes: SA41_RS27540 or WP_000357288.1

5. Carboxylic Acid Dissociation, EC 4.2.1.1
   CO2 + H2O <-> H+ + Bicarbonate  (cytosol)
   Genes: SA41_RS20700 or WP_000651591.1
   MetaNetX MNXR2856

6. Peptidylproline Cis-Trans-Isomerase, EC 5.2.1.8
   Peptidylproline-(Omega=0) <-> Peptidylproline-(Omega=180)  (cytosol)
   Genes: WP_000969432.1 or WP_000861341.1
   Rhea 16240; KEGG R04273

7. S-Adenosyl-L-Methionine:tRNA Guanine N7-Methyltransferase;, EC 2.1.1.33
   tRNA-Containing-N7-Methylguanine + S-Adenosyl-L-homocysteine + H+ <-> tRNA-Guanine + S-Adenosyl-L-methionine  (cytosol)
   Genes: WP_006493490.1
   Rhea 42711; KEGG R00600

8. S-Adenosyl-L-Methionine:2- (3-Carboxy-3-Aminopropyl)-L-Histidine Methyltransferase, EC 2.1.1.98
   Peptide-2-[3-Carboxy-3-(Methylammonio)Propyl]-L-Histidine + S-Adenosyl-L-homocysteine + H+ <-> Peptide-2-(3-Carboxy-3-Aminopropyl)-L-Histidine + S-Adenosyl-L-methionine  (cytosol)
   Genes: WP_000068738.1
   Rhea 36422; KEGG R04481

9. Aminoacyl-tRNA Aminoacylhydrolase, EC 3.1.1.29
   N-Substituted-Aminoacyl-tRNA + H2O -> N-Substituted-Amino-Acid + tRNA  (cytosol)
   Genes: SA41_RS25715
   Rhea 54451; KEGG R04238

10. 2-Oxo-acid carboxy-lyase
   2-Oxocarboxylate + H+ <-> Aldehyde + CO2  (cytosol)
   Genes: SA41_RS19845

11. primary_alcohol:NAD+ oxidoreductase
   Primary alcohol + NAD+ <-> Aldehyde + H+ + NADH  (cytosol)
   Genes: SA41_RS17320 or SA41_RS24020 or SA41_RS12360 or WP_000864936.1 or WP_000152567.1

12. alcohol:NAD+ oxidoreductase
   2-Hydroxymethylnaphthalene + NAD+ <-> 2-Naphthaldehyde + H+ + NADH  (cytosol)
   Genes: SA41_RS12360 or SA41_RS24020 or WP_000152567.1 or WP_000864936.1 or SA41_RS17320

13. alcohol:NAD+ oxidoreductase
   1-Hydroxymethylnaphthalene + NAD+ <-> 1-Naphthaldehyde + H+ + NADH  (cytosol)
   Genes: WP_000864936.1 or WP_000152567.1 or SA41_RS24020 or SA41_RS12360 or SA41_RS17320

14. Orthophosphoric-monoester phosphohydrolase (alkaline optimum)
   H2O + Phosphate monoester <-> H+ + alcohol + phosphate  (cytosol)
   Genes: WP_000985574.1 or WP_000217910.1

15. NAD+:peptide-diphthamide N-(ADP-D-ribosyl)transferase
   NAD+ + Peptide diphthamide <-> H+ + Nicotinamide + Peptide N-(ADP-D-ribosyl)diphthamide  (cytosol)
   Genes: SA41_RS16475 or WP_000477840.1

16. [Acetyl-CoA carboxylase] phosphate phosphohydrolase
   [Acetyl-CoA carboxylase] phosphate + H2O <-> [Acetyl-CoA carboxylase] + H+ + phosphate  (cytosol)
   Genes: WP_000482226.1

17. Peroxidase (Multiple Substrates), EC 1.11.1.21, 1.11.1.6, 1.11.1.7
   Hydrogen peroxide + methanol -> formaldehyde + 2 H2O  (cytosol)
   Genes: (SA41_RS24880 or SA41_RS12655 or WP_031604764.1) or (WP_000244731.1 or SA41_RS24880)
   Rhea 30694; KEGG R00602; MetaNetX MNXR103159

18. Secondary_alcohol:NAD+ oxidoreductase
   Secondary alcohol + NAD+ <-> H+ + Ketone + NADH  (cytosol)
   Genes: SA41_RS17320 or SA41_RS24020 or SA41_RS12360 or WP_000864936.1 or WP_000152567.1

Subsystem: Miscellaneous